# Metabolic pathways - Vibrio vulnificus CMCP6 (part 8 of 8)
KEGG pathway vvu01100
Organism: Vibrio vulnificus CMCP6 (Prokaryotes > Bacteria > other Gammaproteobacteria > Vibrio)
Derived from the reference map by orthology, which does not show that the pathway is active here.

[Further reactions]
sn-Glycerol 3-phosphate <=> Glycerone phosphate. sn-Glycerol 3-phosphate + FAD <=> Glycerone phosphate + FADH2 (R00848, EC 1.1.5.3). Catalysed by glycerol-3-phosphate dehydrogenase: VV1_1785, glpA (VV2_0010); glycerol-3-phosphate dehydrogenase subunit B: glpB (VV2_0011); glycerol-3-phosphate dehydrogenase subunit C: glpC (VV2_0012).
sn-Glycerol 3-phosphate <=> 1-Acyl-sn-glycerol 3-phosphate. Acyl phosphate + sn-Glycerol 3-phosphate <=> 1-Acyl-sn-glycerol 3-phosphate + Orthophosphate (R12241, EC 2.3.1.275). Catalysed by acyl phosphate:glycerol-3-phosphate acyltransferase: VV1_0626.
1-Organyl-2-lyso-sn-glycero-3-phosphocholine <=> 1-Radyl-2-acyl-sn-glycero-3-phosphocholine. 1-Radyl-2-acyl-sn-glycero-3-phosphocholine + H2O <=> 1-Organyl-2-lyso-sn-glycero-3-phosphocholine + Carboxylate (R07387, EC 3.1.1.4). Catalysed by phospholipase A1/A2: VV1_2799.
1,2-Diacyl-sn-glycerol <=> Phosphatidate. ATP + 1,2-Diacyl-sn-glycerol <=> ADP + Phosphatidate (R02240, EC 2.7.1.107). Catalysed by diacylglycerol kinase (ATP): VV1_0815, VV2_1412.
N-Acetyl-D-glucosamine 6-phosphate <=> D-Glucosamine 6-phosphate. N-Acetyl-D-glucosamine 6-phosphate + H2O <=> D-Glucosamine 6-phosphate + Acetate (R02059, EC 3.5.1.25). Catalysed by N-acetylglucosamine-6-phosphate deacetylase: nagA (VV1_0180), nagA (VV2_0736).
N-Acetyl-D-glucosamine 6-phosphate <=> N-Acetyl-D-mannosamine 6-phosphate (R02087, EC 5.1.3.9). Catalysed by N-acylglucosamine-6-phosphate 2-epimerase: VV2_0734.
N-Acetyl-D-glucosamine 6-phosphate <=> N-Acetylmuramic acid 6-phosphate. (R)-Lactate + N-Acetyl-D-glucosamine 6-phosphate <=> N-Acetylmuramic acid 6-phosphate + H2O (R08555, EC 4.2.1.126). Catalysed by N-acetylmuramic acid 6-phosphate etherase: murQ (VV2_1141).
Lactosylceramide <=> Globotriaosylceramide. H2O + Globotriaosylceramide <=> D-Galactose + Lactosylceramide (R05961, EC 3.2.1.22). Catalysed by alpha-galactosidase: VV1_2890, VV2_1330.
Globotriaosylceramide <=> Globoside. H2O + Globoside <=> N-Acetyl-D-galactosamine + Globotriaosylceramide (R05963, EC 3.2.1.52). Catalysed by hexosaminidase: VV1_0241, VV1_1666, VV2_0591.
GM3 <=> GM2. GM2 + H2O <=> GM3 + N-Acetyl-D-galactosamine (R06004, EC 3.2.1.52). Catalysed by hexosaminidase: VV1_0241, VV1_1666, VV2_0591.
4-Deoxy-L-threo-hex-4-enopyranuronate <=> 5-Dehydro-4-deoxy-D-glucuronate (R13196, EC 4.2.99.25). Catalysed by unsaturated pyranuronate lyase: VV2_0912.
CDP-diacylglycerol <=> Phosphatidylglycerophosphate. CDP-diacylglycerol + sn-Glycerol 3-phosphate <=> CMP + Phosphatidylglycerophosphate (R01801, EC 2.7.8.5). Catalysed by CDP-diacylglycerol---glycerol-3-phosphate 3-phosphatidyltransferase: pgsA (VV1_3052).
Phosphatidylglycerophosphate <=> Phosphatidylglycerol. Phosphatidylglycerophosphate + H2O <=> Phosphatidylglycerol + Orthophosphate (R02029, EC 3.1.3.27). Catalysed by phosphatidylglycerophosphatase A: VV1_0316; phosphatidylglycerophosphatase B: VV2_1432.
Cardiolipin <=> Phosphatidylglycerol. 2 Phosphatidylglycerol <=> Cardiolipin + Glycerol (R07390, EC 2.7.8.-). Catalysed by cardiolipin synthase A/B: VV1_2871.
Cardiolipin <=> Phosphatidylglycerol. Phosphatidylglycerol + Phosphatidylethanolamine <=> Cardiolipin + Ethanolamine (R11062, EC 2.7.8.-). Catalysed by cardiolipin synthase C: VV1_3126.
D-Glucose 6-phosphate <=> D-Fructose 6-phosphate (R00771, EC 5.3.1.9). Catalysed by glucose-6-phosphate isomerase: VV1_1396.
Lactosylceramide <=> Glucosylceramide. Lactosylceramide + H2O <=> Glucosylceramide + D-Galactose (R03355, EC 3.2.1.23). Catalysed by beta-galactosidase: VV2_1327.
Lactosylceramide sulfate <=> Gangliotriaosylceramide-II3 sulfate. Gangliotriaosylceramide-II3 sulfate + H2O <=> Lactosylceramide sulfate + N-Acetyl-D-galactosamine (R12963, EC 3.2.1.52). Catalysed by hexosaminidase: VV1_0241, VV1_1666, VV2_0591.
Cys-Gly <=> Glycine + L-Cysteine. Cys-Gly + H2O <=> L-Cysteine + Glycine (R00899, EC 3.4.11.1, 3.4.11.2, 3.4.11.23, 3.4.13.-). Catalysed by leucyl aminopeptidase: VV1_1476; aminopeptidase N: pepN (VV1_2641); dipeptidase D: VV1_0333; PepB aminopeptidase: VV1_0431.
Glutathione <=> R-S-Glutathione. RX + Glutathione <=> Halide + R-S-Glutathione (R03522, EC 2.5.1.18). Catalysed by glutathione S-transferase: VV2_0508, VV2_0873.
R-S-Cysteinylglycine <=> S-Substituted L-cysteine. R-S-Cysteinylglycine + H2O <=> S-Substituted L-cysteine + Glycine (R04951, EC 3.4.11.1, 3.4.11.2, 3.4.11.23, 3.4.13.-). Catalysed by leucyl aminopeptidase: VV1_1476; aminopeptidase N: pepN; dipeptidase D: VV1_0333; PepB aminopeptidase: VV1_0431.
Glutathione disulfide <=> Glutathione. 2 Glutathione + NADP+ <=> Glutathione disulfide + NADPH + H+ (R00115, EC 1.8.1.7). Catalysed by glutathione reductase (NADPH): gor (VV1_1105).
Glutathione disulfide <=> Glutathione. 2 Glutathione + ROOH <=> Glutathione disulfide + H2O + ROH (R12578, EC 1.11.1.27). Catalysed by glutaredoxin/glutathione-dependent peroxiredoxin: VV2_0770.
4-Hydroxy-2-oxoglutarate <=> Glyoxylate. 4-Hydroxy-2-oxoglutarate <=> Pyruvate + Glyoxylate (R00470, EC 4.1.3.42). Catalysed by 2-dehydro-3-deoxyphosphogluconate aldolase / (4S)-4-hydroxy-2-oxoglutarate aldolase: VV1_1102, VV2_0904, VV2_1072.
L-Asparagine <=> L-Aspartate. L-Asparagine + H2O <=> L-Aspartate + Ammonia (R00485, EC 3.5.1.1). Catalysed by L-asparaginase: VV1_3135; L-asparaginase / beta-aspartyl-peptidase: VV1_1328.
L-Asparagine <=> L-Aspartate. ATP + L-Aspartate + L-Glutamine + H2O <=> AMP + Diphosphate + L-Asparagine + L-Glutamate (R00578, EC 6.3.5.4). Catalysed by asparagine synthase (glutamine-hydrolysing): asnB (VV1_0183).
ITP <=> IDP. ITP + H2O <=> IDP + Orthophosphate (R00719, EC 3.6.1.73). Catalysed by inosine/xanthosine triphosphatase: VV1_0488.
ITP <=> IMP. ITP + H2O <=> IMP + Diphosphate (R00720, EC 3.6.1.66). Catalysed by XTP/dITP diphosphohydrolase: rdgB; nucleoside triphosphate diphosphatase: VV1_1577.
ITP <=> IDP. ATP + IDP <=> ADP + ITP (R00722, EC 2.7.4.6). Catalysed by nucleoside-diphosphate kinase: VV1_0430.
Ethanol <=> Acetaldehyde. Ethanol + NAD+ <=> Acetaldehyde + NADH + H+ (R00754, EC 1.1.1.1). Catalysed by S-(hydroxymethyl)glutathione dehydrogenase / alcohol dehydrogenase: VV1_0344; acetaldehyde dehydrogenase / alcohol dehydrogenase: VV1_3111; alcohol dehydrogenase: VV2_0019.
D-Ribose <=> D-Ribose 5-phosphate. ATP + D-Ribose <=> ADP + D-Ribose 5-phosphate (R01051, EC 2.7.1.15). Catalysed by ribokinase: rbsK (VV2_0065).
ADP-ribose <=> D-Ribose 5-phosphate. ADP-ribose + H2O <=> AMP + D-Ribose 5-phosphate (R01054, EC 3.6.1.13, 3.6.1.-). Catalysed by ADP-ribose diphosphatase: VV1_0610, VV2_0054; ADP compounds hydrolase: VV1_0865.
Histamine <=> L-Histidine. L-Histidine <=> Histamine + CO2 (R01167, EC 4.1.1.22). Catalysed by histidine decarboxylase: VV2_1425.
Butanal <=> Butanoyl-CoA. Butanal + CoA + NAD+ <=> Butanoyl-CoA + NADH + H+ (R01172, EC 1.2.1.10). Catalysed by acetaldehyde dehydrogenase / alcohol dehydrogenase: VV1_3111.
5-Methylcytosine <=> Thymine. 5-Methylcytosine + H2O <=> Thymine + Ammonia (R01411, EC 3.5.4.1). Catalysed by cytosine/creatinine deaminase: VV2_0789.
Cob(I)alamin <=> Cobamide coenzyme. ATP + Cob(I)alamin <=> Triphosphate + Cobamide coenzyme (R01492, EC 2.5.1.17). Catalysed by cob(I)alamin adenosyltransferase: cobO.
Deoxycytidine <=> dCMP. dCMP + H2O <=> Deoxycytidine + Orthophosphate (R01664, EC 3.1.3.5, 3.1.3.89, 3.1.3.-). Catalysed by 5'-nucleotidase: VV2_0237; 5'/3'-nucleotidase: surE; 5'-deoxynucleotidase: VV1_0013, VV1_3252; pyrimidine 5'-nucleotidase: VV2_1655; 5'-nucleotidase / UDP-sugar diphosphatase: VV1_0248.
Pyridoxal <=> Pyridoxamine. Pyridoxamine + H2O + Oxygen <=> Pyridoxal + Ammonia + Hydrogen peroxide (R01710, EC 1.4.3.5). Catalysed by pyridoxamine 5'-phosphate oxidase: pdxH.
Pyridoxal <=> Pyridoxine. Pyridoxine + Oxygen <=> Pyridoxal + Hydrogen peroxide (R01711, EC 1.4.3.5). Catalysed by pyridoxamine 5'-phosphate oxidase: pdxH.
(R)-S-Lactoylglutathione <=> (R)-Lactate. (R)-S-Lactoylglutathione + H2O <=> Glutathione + (R)-Lactate (R01736, EC 3.1.2.6). Catalysed by hydroxyacylglutathione hydrolase: gloB (VV1_1883), VV1_2962.
O-Acetyl-L-homoserine <=> L-Homoserine. Acetyl-CoA + L-Homoserine <=> CoA + O-Acetyl-L-homoserine (R01776, EC 2.3.1.31). Catalysed by homoserine O-succinyltransferase/O-acetyltransferase: metA.
D-Glucosamine <=> D-Glucosamine 6-phosphate. ATP + D-Glucosamine <=> ADP + D-Glucosamine 6-phosphate (R01961, EC 2.7.1.8). Catalysed by glucosamine kinase: VV1_1667.
O-Acetyl-L-homoserine <=> L-Homocysteine. O-Acetyl-L-homoserine + Thiosulfate + Thioredoxin + H+ <=> L-Homocysteine + Sulfite + Thioredoxin disulfide + Acetate (R02026). Catalysed by cystathionine gamma-synthase: metB.
D-Mannitol 1-phosphate <=> D-Fructose 6-phosphate. D-Mannitol 1-phosphate + NAD+ <=> D-Fructose 6-phosphate + NADH + H+ (R00758, EC 1.1.1.17). Catalysed by mannitol-1-phosphate 5-dehydrogenase: VV1_0639.
Arachidonate <=> Phosphatidylcholine. Phosphatidylcholine + H2O <=> 1-Acyl-sn-glycero-3-phosphocholine + Arachidonate (R01317, EC 3.1.1.4). Catalysed by phospholipase A1/A2: VV1_2799.
Nicotinamide-beta-riboside <=> Nicotinamide. Nicotinamide-beta-riboside + Orthophosphate <=> Nicotinamide + alpha-D-Ribose 1-phosphate (R02294, EC 2.4.2.1). Catalysed by purine-nucleoside phosphorylase: xapA; purine-nucleoside phosphorylase: deoD.
Nicotinamide-beta-riboside <=> Nicotinamide D-ribonucleotide. Nicotinamide D-ribonucleotide + H2O <=> Nicotinamide-beta-riboside + Orthophosphate (R02323, EC 3.1.3.5). Catalysed by 5'-nucleotidase: VV2_0237; 5'/3'-nucleotidase: surE; 5'-nucleotidase / UDP-sugar diphosphatase: VV1_0248.
Nicotinamide D-ribonucleotide <=> NAD+. NAD+ + H2O <=> AMP + Nicotinamide D-ribonucleotide (R00103, EC 3.6.1.22, 3.6.1.9). Catalysed by NAD+ diphosphatase: VV1_1214; nucleoside triphosphate diphosphatase: VV1_1577.
Nicotinamide D-ribonucleotide <=> NAD+. ATP + Nicotinamide D-ribonucleotide <=> Diphosphate + NAD+ (R00137, EC 2.7.7.18). Catalysed by nicotinate-nucleotide adenylyltransferase: VV2_1600.
Nicotinamide D-ribonucleotide <=> Nicotinate D-ribonucleotide. Nicotinamide D-ribonucleotide + H2O <=> Nicotinate D-ribonucleotide + Ammonia (R02322, EC 3.5.1.42). Catalysed by nicotinamide-nucleotide amidase: VV1_1590.
Deoxycytidine <=> Deoxyuridine. Deoxycytidine + H2O <=> Deoxyuridine + Ammonia (R02485, EC 3.5.4.5). Catalysed by cytidine deaminase: cdd.
Deoxyuridine <=> dUMP. ATP + Deoxyuridine <=> ADP + dUMP (R02099, EC 2.7.1.21). Catalysed by thymidine kinase: VV1_2907.
Deoxyuridine <=> dUMP. dUMP + H2O <=> Deoxyuridine + Orthophosphate (R02102, EC 3.1.3.5, 3.1.3.89, 3.1.3.-). Catalysed by 5'-nucleotidase: VV2_0237; 5'/3'-nucleotidase: surE; 5'-deoxynucleotidase: VV1_0013, VV1_3252; pyrimidine 5'-nucleotidase: VV2_1655; 5'-nucleotidase / UDP-sugar diphosphatase: VV1_0248.
Deoxyuridine <=> Uracil. Deoxyuridine + Orthophosphate <=> Uracil + 2-Deoxy-D-ribose 1-phosphate (R02484, EC 2.4.2.3, 2.4.2.4, 2.4.2.1). Catalysed by uridine phosphorylase: udp, VV2_1373; thymidine phosphorylase: deoA; purine-nucleoside phosphorylase: xapA; purine-nucleoside phosphorylase: deoD.
(R)-S-Lactoylglutathione <=> Methylglyoxal. (R)-S-Lactoylglutathione <=> Glutathione + Methylglyoxal (R02530, EC 4.4.1.5). Catalysed by lactoylglutathione lyase: VV1_2016, gloA (VV1_3100).
Mannitol <=> D-Mannitol 1-phosphate. Protein N(pi)-phospho-L-histidine + Mannitol <=> Protein histidine + D-Mannitol 1-phosphate (R02704, EC 2.7.1.197). Catalysed by mannitol PTS system EIICBA or EIICB component: VV1_0638.
beta-D-Fructose 6-phosphate <=> alpha-D-Glucose 6-phosphate. alpha-D-Glucose 6-phosphate <=> beta-D-Fructose 6-phosphate (R02740, EC 5.3.1.9). Catalysed by glucose-6-phosphate isomerase: VV1_1396.
2-Deoxy-D-ribose 1-phosphate <=> 2-Deoxy-D-ribose 5-phosphate (R02749, EC 5.4.2.7). Catalysed by phosphopentomutase: deoB.
2-Deoxy-D-ribose 5-phosphate <=> D-Glyceraldehyde 3-phosphate. 2-Deoxy-D-ribose 5-phosphate <=> D-Glyceraldehyde 3-phosphate + Acetaldehyde (R01066, EC 4.1.2.4). Catalysed by deoxyribose-phosphate aldolase: deoC (VV1_1725).
2-Deoxy-D-ribose 5-phosphate <=> Deoxyribose. 2-Deoxy-D-ribose 5-phosphate + ADP <=> Deoxyribose + ATP (R02750, EC 2.7.1.15). Catalysed by ribokinase: rbsK.
3-Oxoacyl-[acyl-carrier protein] <=> (3R)-3-Hydroxyacyl-[acyl-carrier protein]. (3R)-3-Hydroxyacyl-[acyl-carrier protein] + NADP+ <=> 3-Oxoacyl-[acyl-carrier protein] + NADPH + H+ (R02767, EC 1.1.1.100). Catalysed by 3-oxoacyl-[acyl-carrier protein] reductase: VV1_0060, fabG, VV2_0488.
(3R)-3-Hydroxyacyl-[acyl-carrier protein] <=> trans-2,3-Dehydroacyl-[acyl-carrier protein]. (3R)-3-Hydroxyacyl-[acyl-carrier protein] <=> trans-2,3-Dehydroacyl-[acyl-carrier protein] + H2O (R10208, EC 4.2.1.59). Catalysed by 3-hydroxyacyl-[acyl-carrier protein] dehydratase / trans-2-decenoyl-[acyl-carrier protein] isomerase: fabA; 3-hydroxyacyl-[acyl-carrier-protein] dehydratase: fabZ.
UDP-N-acetylmuramoyl-L-alanine <=> UDP-N-acetylmuramoyl-L-alanyl-D-glutamate. ATP + UDP-N-acetylmuramoyl-L-alanine + D-Glutamate <=> ADP + Orthophosphate + UDP-N-acetylmuramoyl-L-alanyl-D-glutamate (R02783, EC 6.3.2.9). Catalysed by UDP-N-acetylmuramoylalanine--D-glutamate ligase: murD (VV1_0580).
UDP-N-acetylmuramoyl-L-alanyl-gamma-D-glutamyl-L-lysine <=> UDPMurNAc(oyl-L-Ala-D-gamma-Glu-L-Lys-D-Ala-D-Ala). ATP + UDP-N-acetylmuramoyl-L-alanyl-gamma-D-glutamyl-L-lysine + D-Alanyl-D-alanine <=> ADP + Orthophosphate + UDPMurNAc(oyl-L-Ala-D-gamma-Glu-L-Lys-D-Ala-D-Ala) (R04573, EC 6.3.2.10). Catalysed by UDP-N-acetylmuramoyl-tripeptide--D-alanyl-D-alanine ligase: VV1_0582.
UDPMurNAc(oyl-L-Ala-D-gamma-Glu-L-Lys-D-Ala-D-Ala) <=> MurAc(oyl-L-Ala-D-gamma-Glu-L-Lys-D-Ala-D-Ala)-diphospho-undecaprenol. UDPMurNAc(oyl-L-Ala-D-gamma-Glu-L-Lys-D-Ala-D-Ala) + di-trans,poly-cis-Undecaprenyl phosphate <=> UMP + MurAc(oyl-L-Ala-D-gamma-Glu-L-Lys-D-Ala-D-Ala)-diphospho-undecaprenol (R05629, EC 2.7.8.13). Catalysed by phospho-N-acetylmuramoyl-pentapeptide-transferase: mraY.
MurAc(oyl-L-Ala-D-gamma-Glu-L-Lys-D-Ala-D-Ala)-diphospho-undecaprenol <=> Undecaprenyl-diphospho-N-acetylmuramoyl-(N-acetylglucosamine)-L-alanyl-gamma-D-glutamyl-L-lysyl-D-alanyl-D-alanine. MurAc(oyl-L-Ala-D-gamma-Glu-L-Lys-D-Ala-D-Ala)-diphospho-undecaprenol + UDP-N-acetyl-alpha-D-glucosamine <=> Undecaprenyl-diphospho-N-acetylmuramoyl-(N-acetylglucosamine)-L-alanyl-gamma-D-glutamyl-L-lysyl-D-alanyl-D-alanine + UDP (R05662, EC 2.4.1.227). Catalysed by UDP-N-acetylglucosamine--N-acetylmuramyl-(pentapeptide) pyrophosphoryl-undecaprenol N-acetylglucosamine transferase: murG.
XTP <=> Xanthosine 5'-phosphate. XTP + H2O <=> Xanthosine 5'-phosphate + Diphosphate (R02720, EC 3.6.1.66). Catalysed by XTP/dITP diphosphohydrolase: rdgB.
Pantetheine <=> Pantetheine 4'-phosphate. ATP + Pantetheine <=> ADP + Pantetheine 4'-phosphate (R02971, EC 2.7.1.33). Catalysed by type I pantothenate kinase: coaA.
3-Mercaptolactate <=> Mercaptopyruvate. 3-Mercaptolactate + NAD+ <=> Mercaptopyruvate + NADH + H+ (R03104, EC 1.1.1.27). Catalysed by L-lactate dehydrogenase: VV2_1457.
UDP-N-acetylmuramoyl-L-alanine <=> UDP-N-acetylmuramate. ATP + UDP-N-acetylmuramate + L-Alanine <=> ADP + Orthophosphate + UDP-N-acetylmuramoyl-L-alanine (R03193, EC 6.3.2.8). Catalysed by UDP-N-acetylmuramate--alanine ligase: murC (VV1_0577).
O-Acetyl-L-homoserine <=> L-Cystathionine. O-Acetyl-L-homoserine + L-Cysteine <=> L-Cystathionine + Acetate (R03217, EC 2.5.1.48). Catalysed by cystathionine gamma-synthase: metB.
2',3'-Cyclic AMP <=> 3'-AMP. 2',3'-Cyclic AMP + H2O <=> 3'-AMP (R03537, EC 3.1.4.16). Catalysed by 2',3'-cyclic-nucleotide 2'-phosphodiesterase / 3'-nucleotidase: cpdB (VV1_0728), VV1_2771.
3'-AMP <=> Adenosine. 3'-AMP + H2O <=> Adenosine + Orthophosphate (R01562, EC 3.1.3.6). Catalysed by 2',3'-cyclic-nucleotide 2'-phosphodiesterase / 3'-nucleotidase: cpdB, VV1_2771; 5'/3'-nucleotidase: surE.
2',3'-Cyclic UMP <=> 3'-UMP. 2',3'-Cyclic UMP + H2O <=> 3'-UMP (R03538, EC 3.1.4.16). Catalysed by 2',3'-cyclic-nucleotide 2'-phosphodiesterase / 3'-nucleotidase: cpdB, VV1_2771.
3'-UMP <=> Uridine. 3'-UMP + H2O <=> Uridine + Orthophosphate (R01877, EC 3.1.3.6). Catalysed by 2',3'-cyclic-nucleotide 2'-phosphodiesterase / 3'-nucleotidase: cpdB, VV1_2771; 5'/3'-nucleotidase: surE.
Carbamate <=> Carbamoyl phosphate. ATP + Carbamate <=> ADP + Carbamoyl phosphate (R01395, EC 6.3.5.5). Catalysed by carbamoyl-phosphate synthase large subunit: VV1_0565; carbamoyl-phosphate synthase small subunit: VV1_0566.
Linoleate <=> Phosphatidylcholine. Phosphatidylcholine + H2O <=> 1-Acyl-sn-glycero-3-phosphocholine + Linoleate (R07064, EC 3.1.1.4). Catalysed by phospholipase A1/A2: VV1_2799.
Glutaminyl-tRNA <=> L-Glutamine. ATP + L-Glutamine + tRNA(Gln) <=> AMP + Diphosphate + Glutaminyl-tRNA (R03652, EC 6.1.1.18). Catalysed by glutaminyl-tRNA synthetase: glnS (VV1_0176).
Phylloquinone <=> Phylloquinol. Phylloquinone + NADH + H+ <=> Phylloquinol + NAD+ (R03816, EC 1.6.5.2). Catalysed by NAD(P)H dehydrogenase (quinone): VV1_1905, VV2_1129.
2',3'-Cyclic CMP <=> 3'-CMP. 2',3'-Cyclic CMP + H2O <=> 3'-CMP (R03929, EC 3.1.4.16). Catalysed by 2',3'-cyclic-nucleotide 2'-phosphodiesterase / 3'-nucleotidase: cpdB, VV1_2771.
3'-CMP <=> Cytidine. 3'-CMP + H2O <=> Cytidine + Orthophosphate (R02370, EC 3.1.3.6). Catalysed by 2',3'-cyclic-nucleotide 2'-phosphodiesterase / 3'-nucleotidase: cpdB, VV1_2771; 5'/3'-nucleotidase: surE.
3-Hydroxyisovaleryl-CoA <=> 3-Methylcrotonyl-CoA. 3-Hydroxyisovaleryl-CoA <=> 3-Methylcrotonyl-CoA + H2O (R04137, EC 4.2.1.17). Catalysed by 3-hydroxyacyl-CoA dehydrogenase / enoyl-CoA hydratase / 3-hydroxybutyryl-CoA epimerase: fadJ; 3-hydroxyacyl-CoA dehydrogenase / enoyl-CoA hydratase / 3-hydroxybutyryl-CoA epimerase / enoyl-CoA isomerase: fadB.
2-Aminoethylphosphonate <=> Phosphonoacetaldehyde. 2-Aminoethylphosphonate + Pyruvate <=> Phosphonoacetaldehyde + L-Alanine (R04152, EC 2.6.1.37). Catalysed by 2-aminoethylphosphonate-pyruvate transaminase: phnW (VV2_1664).
Globoside <=> alpha-D-Galactosyl-(1->4)-beta-D-galactosyl-(1->4)-beta-D-glucosyl-(1<->1)-ceramide. alpha-D-Galactosyl-(1->4)-beta-D-galactosyl-(1->4)-beta-D-glucosyl-(1<->1)-ceramide + N-Acetyl-D-galactosamine <=> Globoside + H2O (R04184, EC 3.2.1.52). Catalysed by hexosaminidase: VV1_0241, VV1_1666, VV2_0591.
alpha-D-Galactosyl-(1->4)-beta-D-galactosyl-(1->4)-beta-D-glucosyl-(1<->1)-ceramide <=> Lactosylceramide. alpha-D-Galactosyl-(1->4)-beta-D-galactosyl-(1->4)-beta-D-glucosyl-(1<->1)-ceramide + H2O <=> D-Galactose + Lactosylceramide (R03618, EC 3.2.1.22). Catalysed by alpha-galactosidase: VV1_2890, VV2_1330.
(2S,3S)-3-Hydroxy-2-methylbutanoyl-CoA <=> 2-Methylacetoacetyl-CoA. (2S,3S)-3-Hydroxy-2-methylbutanoyl-CoA + NAD+ <=> 2-Methylacetoacetyl-CoA + NADH + H+ (R04203, EC 1.1.1.35). Catalysed by 3-hydroxyacyl-CoA dehydrogenase / enoyl-CoA hydratase / 3-hydroxybutyryl-CoA epimerase: fadJ; 3-hydroxyacyl-CoA dehydrogenase / enoyl-CoA hydratase / 3-hydroxybutyryl-CoA epimerase / enoyl-CoA isomerase: fadB.
(2S,3S)-3-Hydroxy-2-methylbutanoyl-CoA <=> 2-Methylbut-2-enoyl-CoA. (2S,3S)-3-Hydroxy-2-methylbutanoyl-CoA <=> 2-Methylbut-2-enoyl-CoA + H2O (R04204, EC 4.2.1.17). Catalysed by 3-hydroxyacyl-CoA dehydrogenase / enoyl-CoA hydratase / 3-hydroxybutyryl-CoA epimerase: fadJ; 3-hydroxyacyl-CoA dehydrogenase / enoyl-CoA hydratase / 3-hydroxybutyryl-CoA epimerase / enoyl-CoA isomerase: fadB.
N-Acetyl-D-galactosaminyl-(N-acetylneuraminyl)-D-galactosyl-D-glucosylceramide <=> GM3. N-Acetyl-D-galactosaminyl-(N-acetylneuraminyl)-D-galactosyl-D-glucosylceramide + H2O <=> GM3 + N-Acetyl-D-galactosamine (R04586, EC 3.2.1.52). Catalysed by hexosaminidase: VV1_0241, VV1_1666, VV2_0591.
L-Selenocysteine <=> L-Selenocystathionine. O-Phosphorylhomoserine + L-Selenocysteine <=> L-Selenocystathionine + Orthophosphate (R04944, EC 2.5.1.48). Catalysed by cystathionine gamma-synthase: metB.
L-Selenocystathionine <=> Selenohomocysteine. L-Selenocystathionine + H2O <=> Selenohomocysteine + Ammonia + Pyruvate (R04941, EC 4.4.1.13). Catalysed by cysteine-S-conjugate beta-lyase: metC; cysteine-S-conjugate beta-lyase: VV2_1062.
Selenohomocysteine <=> L-Selenomethionine. Selenohomocysteine + 5-Methyltetrahydropteroyltri-L-glutamate <=> L-Selenomethionine + Tetrahydropteroyltri-L-glutamate (R09365, EC 2.1.1.13, 2.1.1.14). Catalysed by 5-methyltetrahydrofolate--homocysteine methyltransferase: metH; 5-methyltetrahydropteroyltriglutamate--homocysteine methyltransferase: metE, VV2_0996.
L-Selenomethionine <=> Selenomethionyl-tRNA(Met). ATP + L-Selenomethionine + tRNA(Met) <=> AMP + Diphosphate + Selenomethionyl-tRNA(Met) (R04773, EC 6.1.1.10). Catalysed by methionyl-tRNA synthetase: VV1_3028.
L-Selenocysteine <=> L-Selenocystathionine. O-Succinyl-L-homoserine + L-Selenocysteine <=> L-Selenocystathionine + Succinate (R04946, EC 2.5.1.48). Catalysed by cystathionine gamma-synthase: metB.
GA2 <=> Lactosylceramide. GA2 + H2O <=> Lactosylceramide + N-Acetyl-D-galactosamine (R03492, EC 3.2.1.52). Catalysed by hexosaminidase: VV1_0241, VV1_1666, VV2_0591.
2',3'-Cyclic GMP <=> Guanosine 3'-phosphate. 2',3'-Cyclic GMP + H2O <=> Guanosine 3'-phosphate (R05135, EC 3.1.4.16). Catalysed by 2',3'-cyclic-nucleotide 2'-phosphodiesterase / 3'-nucleotidase: cpdB, VV1_2771.
Guanosine 3'-phosphate <=> Guanosine. Guanosine 3'-phosphate + H2O <=> Guanosine + Orthophosphate (R02148, EC 3.1.3.6). Catalysed by 2',3'-cyclic-nucleotide 2'-phosphodiesterase / 3'-nucleotidase: cpdB, VV1_2771; 5'/3'-nucleotidase: surE.
trans-3-Chloroallyl aldehyde <=> trans-3-Chloro-2-propene-1-ol. trans-3-Chloro-2-propene-1-ol + NAD+ <=> trans-3-Chloroallyl aldehyde + NADH + H+ (R05233, EC 1.1.1.1). Catalysed by S-(hydroxymethyl)glutathione dehydrogenase / alcohol dehydrogenase: VV1_0344; acetaldehyde dehydrogenase / alcohol dehydrogenase: VV1_3111; alcohol dehydrogenase: VV2_0019.
cis-3-Chloroallyl aldehyde <=> cis-3-Chloro-2-propene-1-ol. cis-3-Chloro-2-propene-1-ol + NAD+ <=> cis-3-Chloroallyl aldehyde + NADH + H+ (R05234, EC 1.1.1.1). Catalysed by S-(hydroxymethyl)glutathione dehydrogenase / alcohol dehydrogenase: VV1_0344; acetaldehyde dehydrogenase / alcohol dehydrogenase: VV1_3111; alcohol dehydrogenase: VV2_0019.
cis-2-Chloro-4-carboxymethylenebut-2-en-1,4-olide <=> 2-Chloromaleylacetate. cis-2-Chloro-4-carboxymethylenebut-2-en-1,4-olide + H2O <=> 2-Chloromaleylacetate (R05511, EC 3.1.1.45). Catalysed by carboxymethylenebutenolidase: VV2_0395.
Reduced riboflavin <=> Riboflavin. Reduced riboflavin + NADP+ <=> Riboflavin + NADPH + H+ (R05707, EC 1.5.1.41). Catalysed by NAD(P)H-flavin reductase: VV1_0933.
L-Allothreonine <=> Glycine. L-Allothreonine <=> Glycine + Acetaldehyde (R06171, EC 4.1.2.48). Catalysed by threonine aldolase: VV2_0053.
1-(1-Alkenyl)-sn-glycero-3-phosphoethanolamine <=> O-1-Alk-1-enyl-2-acyl-sn-glycero-3-phosphoethanolamine. O-1-Alk-1-enyl-2-acyl-sn-glycero-3-phosphoethanolamine + H2O <=> 1-(1-Alkenyl)-sn-glycero-3-phosphoethanolamine + Carboxylate (R07379, EC 3.1.1.4). Catalysed by phospholipase A1/A2: VV1_2799.
4-Fluoromuconolactone <=> 2-Maleylacetate. 4-Fluoromuconolactone + H2O <=> 2-Maleylacetate + Hydrofluoric acid (R08121, EC 3.1.1.45). Catalysed by carboxymethylenebutenolidase: VV2_0395.
N-Acetyl-D-galactosamine <=> N-Acetyl-D-galactosamine 6-phosphate. N-Acetyl-D-galactosamine + Protein N(pi)-phospho-L-histidine <=> N-Acetyl-D-galactosamine 6-phosphate + Protein histidine (R08366, EC 2.7.1.-). Catalysed by N-acetylgalactosamine PTS system EIIA component: VV2_1019; N-acetylgalactosamine PTS system EIIB component: VV2_1022; N-acetylgalactosamine PTS system EIIC component: VV2_1021; N-acetylgalactosamine PTS system EIID component: VV2_1020.
N-Acetyl-D-galactosamine 6-phosphate <=> D-Galactosamine 6-phosphate. N-Acetyl-D-galactosamine 6-phosphate + H2O <=> D-Galactosamine 6-phosphate + Acetate (R05168, EC 3.5.1.-). Catalysed by N-acetylgalactosamine-6-phosphate deacetylase: nagA (VV2_1018).
D-Galactosamine <=> D-Galactosamine 6-phosphate. D-Galactosamine + Protein N(pi)-phospho-L-histidine <=> D-Galactosamine 6-phosphate + Protein histidine (R08367, EC 2.7.1.-). Catalysed by N-acetylgalactosamine PTS system EIIA component: VV2_1019.
Reduced riboflavin <=> Riboflavin. Reduced riboflavin + NAD+ <=> Riboflavin + NADH + H+ (R09750, EC 1.5.1.41). Catalysed by NAD(P)H-flavin reductase: VV1_0933.
Linamarin <=> Acetone cyanohydrin. Linamarin + H2O <=> Acetone cyanohydrin + beta-D-Glucose (R10040, EC 3.2.1.21). Catalysed by beta-glucosidase: VV2_1304; beta-glucosidase: VV2_1287.
(S)-2-Aminobutanoate <=> 2-Oxobutanoate. (S)-2-Aminobutanoate + 2-Oxoglutarate <=> 2-Oxobutanoate + L-Glutamate (R10991, EC 2.6.1.42). Catalysed by branched-chain amino acid aminotransferase: ilvE.
(S)-2-Aminobutanoate <=> gamma-L-Glutamyl-L-2-aminobutyrate. ATP + L-Glutamate + (S)-2-Aminobutanoate <=> ADP + Orthophosphate + gamma-L-Glutamyl-L-2-aminobutyrate (R10993, EC 6.3.2.2). Catalysed by glutamate---cysteine ligase: gshA.
gamma-L-Glutamyl-L-2-aminobutyrate <=> Ophthalmate. ATP + gamma-L-Glutamyl-L-2-aminobutyrate + Glycine <=> ADP + Orthophosphate + Ophthalmate (R10994, EC 6.3.2.3). Catalysed by glutathione synthase: gshB, VV2_1204.
Isomaltose <=> D-Glucose. Isomaltose + H2O <=> alpha-D-Glucose + D-Glucose (R01718, EC 3.2.1.10). Catalysed by oligo-1,6-glucosidase: VV2_0256.
H. pylori KDO2-lipid IVA <=> Stearoyl-KDO2-lipid IVA. Octadecanoyl-[acyl-carrier protein] + H. pylori KDO2-lipid IVA <=> Stearoyl-KDO2-lipid IVA + Acyl-carrier protein (R12193, EC 2.3.1.-). Catalysed by Kdo2-lipid IVA lauroyltransferase/acyltransferase: VV1_0830.
Acyl-[acyl-carrier protein] <=> Acyl phosphate. Acyl-[acyl-carrier protein] + Orthophosphate <=> Acyl phosphate + Acyl-carrier protein (R12240, EC 2.3.1.274). Catalysed by phosphate acyltransferase: plsX (VV1_3012).
Daidzin <=> Daidzein. Daidzin + H2O <=> Daidzein + beta-D-Glucose (R13051, EC 3.2.1.21). Catalysed by beta-glucosidase: VV2_1304; beta-glucosidase: VV2_1287.
Acyl-[acyl-carrier protein] + Malonyl-[acyl-carrier protein] <=> 3-Oxoacyl-[acyl-carrier protein] + CO2 + Acyl-carrier protein (R02768, EC 2.3.1.179, 2.3.1.41). Catalysed by 3-oxoacyl-[acyl-carrier-protein] synthase I: VV1_0058, VV1_1986; 3-oxoacyl-[acyl-carrier-protein] synthase II: VV1_0061.

[Other genes on the map]
ccoN (VV1_2620): cytochrome c oxidase, cbb3-type, subunit I [K00404; EC 7.1.1.9]
ccoO (VV1_2619): cytochrome c oxidase, cbb3-type, subunit II [K00405]
ccoP (VV1_2617): cytochrome c oxidase, cbb3-type, subunit III [K00406]
VV1_2618: Cytochrome c oxidase subunit CcoQ [K00407]
petA (VV1_0597): ubiquinol-cytochrome c reductase, iron-sulfur subunit [K00411; EC 7.1.1.8]
VV1_0596: Ubiquinol--cytochrome c reductase, cytochrome B subunit [K00412]
VV1_0595: ubiquinol cytochrome C oxidoreductase, cytochrome C1 subunit [K00413]
VV1_2164: cyd operon protein YbgT [K00424; EC 7.1.1.7]
VV2_0069: Fatty acid desaturase [K00507; EC 1.14.19.1]
atpB (VV1_1015): ATP synthase F0, A subunit [K02108]
atpF (VV1_1017): ATP synthase F0, B subunit [K02109]
atpE (VV1_1016): ATP synthase F0, C subunit [K02110]
atpA (VV1_1019): ATP synthase F1, alpha subunit [K02111; EC 7.1.2.2, 7.2.2.1]
atpD (VV1_1021): ATP synthase F1, beta subunit [K02112; EC 7.1.2.2, 7.2.2.1]
atpH (VV1_1018): ATP synthase F1, delta subunit [K02113]
atpC (VV1_1022): ATP synthase F1, epsilon subunit [K02114]
atpG (VV1_1020): ATP synthase F1, gamma subunit [K02115]
VV2_0566: Cytochrome oxidase biogenesis protein Cox11-CtaG, copper delivery to Cox1 [K02258]
ctaD (VV2_0567): cytochrome c oxidase, subunit I [K02274; EC 7.1.1.9]
coxB (VV2_0568): cytochrome c oxidase, subunit II [K02275; EC 7.1.1.9]
VV2_0565: Cytochrome c oxidase polypeptide III [K02276; EC 7.1.1.9]
nagB (VV2_1200): glucosamine-6-phosphate isomerase [K02564; EC 3.5.99.6]
rfaF (VV1_0798): lipopolysaccharide heptosyltransferase II [K02843; EC 2.4.99.24]
torC (VV1_2896): trimethylamine-N-oxide reductase c-type cytochrome TorC [K03532]
VV1_2139: Chaperone protein torD [K03533]
VV1_0584: Cell division protein ftsI (Peptidoglycan synthetase) [K03587; EC 3.4.16.4]
VV1_2074: NADH dehydrogenase [K03885; EC 1.6.5.9]
mrcB (VV1_1651): penicillin-binding protein 1B [K05365; EC 2.4.99.28, 3.4.16.4]
VV1_1376: Multimodular transpeptidase-transglycosylase [K05366; EC 2.4.99.28, 3.4.16.4]
mrdA (VV1_0278): penicillin-binding protein 2 [K05515; EC 3.4.16.4]
mrdA (VV2_1370): penicillin-binding protein 2 [K05515; EC 3.4.16.4]
VV1_0281: D-alanyl-D-alanine carboxypeptidase [K07258; EC 3.4.16.4]
VV2_1681: D-alanyl-D-alanine carboxypeptidase [K07258; EC 3.4.16.4]
dacB (VV1_1685): D-alanyl-D-alanine carboxypeptidase/D-alanyl-D-alanine-endopeptidase [K07259; EC 3.4.16.4, 3.4.21.-]
VV1_1715: Putative lipid carrier protein [K24843]

[Modules complete in this genome]
Valine/isoleucine biosynthesis, pyruvate => valine / 2-oxobutanoate => isoleucine (M00019)
Serine biosynthesis, glycerate-3P => serine (M00020)
Cysteine biosynthesis, serine => cysteine (M00021)
Shikimate pathway, phosphoenolpyruvate + erythrose-4P => chorismate (M00022)
Tryptophan biosynthesis, chorismate => tryptophan (M00023)
Phenylalanine biosynthesis, chorismate => phenylpyruvate => phenylalanine (M00024)
Tyrosine biosynthesis, chorismate => HPP => tyrosine (M00025)
Riboflavin biosynthesis, plants and bacteria, GTP => riboflavin/FMN/FAD (M00125)
Tetrahydrofolate biosynthesis, GTP => THF (M00126)
Fumarate reductase, prokaryotes (M00150)
Histidine biosynthesis, PRPP => histidine (M00026)
Ornithine biosynthesis, glutamate => ornithine (M00028)
Thiamine biosynthesis, prokaryotes, AIR (+ DXP/tyrosine) => TMP/TPP (M00127)
De novo purine biosynthesis, PRPP + glutamine => IMP (M00048)
Adenine ribonucleotide biosynthesis, IMP => ADP,ATP (M00049)
Guanine ribonucleotide biosynthesis, IMP => GDP,GTP (M00050)
De novo pyrimidine biosynthesis, glutamine (+ PRPP) => UMP (M00051)
Pyrimidine ribonucleotide biosynthesis, UMP => UDP/UTP,CDP/CTP (M00052)
Cytochrome c oxidase, cbb3-type (M00156)
Deoxyribonucleotide biosynthesis, ADP/GDP/CDP/UDP => dATP/dGTP/dCTP/dUTP (M00053)
beta-Oxidation, acyl-CoA synthesis (M00086)
KDO2-lipid A biosynthesis, Raetz pathway, LpxL-LpxM type (M00060)
Glucuronate degradation, glucuronate => pyruvate + glyceraldehyde-3P (M00061)
CMP-KDO biosynthesis, ribulose-5P => CMP-KDO (M00063)
ADP-LDmanHep biosynthesis, sedoheptulose-7P => ADP-LDmanHep (M00064)
C1-unit interconversion, prokaryotes (M00140)
Cytochrome bd ubiquinol oxidase (M00153)
Tyrosine degradation, tyrosine => homogentisate (M00044)
Histidine degradation, histidine => N-formiminoglutamate => glutamate (M00045)
Succinate dehydrogenase, prokaryotes (M00149)
Citrate cycle, first carbon oxidation, oxaloacetate => 2-oxoglutarate (M00010)
Citrate cycle, second carbon oxidation, 2-oxoglutarate => oxaloacetate (M00011)
Glyoxylate cycle (M00012)
Glycolysis, core module involving three-carbon compounds (M00002)
Gluconeogenesis, oxaloacetate => fructose-6P (M00003)
Pentose phosphate pathway (Pentose phosphate cycle) (M00004)
PRPP biosynthesis, ribose-5P => PRPP (M00005)
Pentose phosphate pathway, oxidative phase, glucose-6P => ribulose-5P (M00006)
NAD biosynthesis, aspartate => quinolinate => NAD (M00115)
Menaquinone biosynthesis, chorismate (+ polyprenyl-PP) => menaquinol (M00116)
Ubiquinone biosynthesis, prokaryotes, chorismate (+ polyprenyl-PP) => ubiquinol (M00117)
Glutathione biosynthesis, glutamate => glutathione (M00118)
Pentose phosphate pathway, non-oxidative phase, fructose-6P => ribose-5P (M00007)
Entner-Doudoroff pathway, glucose-6P => glyceraldehyde-3P + pyruvate (M00008)
Citrate cycle (TCA cycle, Krebs cycle) (M00009)
Proline biosynthesis, glutamate => proline (M00015)
Lysine biosynthesis, succinyl-DAP pathway, aspartate => lysine (M00016)
Methionine biosynthesis, aspartate => homoserine => methionine (M00017)
Threonine biosynthesis, aspartate => homoserine => threonine (M00018)
Coenzyme A biosynthesis, pantothenate => CoA (M00120)
Heme biosynthesis, plants and bacteria, glutamate => heme (M00121)
Cobalamin biosynthesis, cobyrinate a,c-diamide => cobalamin (M00122)
Biotin biosynthesis, pimeloyl-ACP/CoA => biotin (M00123)
Pyridoxal phosphate biosynthesis, erythrose-4P => pyridoxal-P (M00124)
Assimilatory sulfate reduction, sulfate => H2S (M00176)
Cytochrome bc1 complex respiratory unit (M00151)
Cytochrome c oxidase, prokaryotes (M00155)
Ascorbate degradation, ascorbate => D-xylulose-5P (M00550)
Betaine biosynthesis, choline => betaine (M00555)
Glycine cleavage system (M00621)
Galactose degradation, Leloir pathway, galactose => alpha-D-glucose-1P (M00632)
UDP-Gal biosynthesis, Gal => UDP-Gal (M00554)
Dissimilatory nitrate reduction, nitrate => ammonia (M00530)
Isoleucine biosynthesis, threonine => 2-oxobutanoate => isoleucine (M00570)
F-type ATPase, prokaryotes and chloroplasts (M00157)
Phosphate acetyltransferase-acetate kinase pathway, acetyl-CoA => acetate (M00579)
Leucine biosynthesis, 2-oxoisovalerate => 2-oxoisocaproate (M00432)
Fatty acid biosynthesis, initiation (M00082)
Fatty acid biosynthesis, elongation (M00083)
CAM (Crassulacean acid metabolism), dark (M00168)
Pyruvate oxidation, pyruvate => acetyl-CoA (M00307)
beta-Oxidation (M00087)
Phosphatidylethanolamine (PE) biosynthesis, PA => PS => PE (M00093)
Arginine biosynthesis, ornithine => arginine (M00844)
Glycogen degradation, glycogen => glucose-6P (M00855)
Glycogen biosynthesis, glucose-1P => glycogen/starch (M00854)
Lipoic acid biosynthesis, plants and bacteria, octanoyl-ACP => dihydrolipoyl-E2/H (M00881)
Molybdenum cofactor biosynthesis, GTP => molybdenum cofactor (M00880)
Proline degradation, proline => glutamate (M00970)
UDP-GlcNAc biosynthesis, prokaryotes, Fru-6P => UDP-GlcNAc (M00909)
Ubiquinone biosynthesis, O2-independent, prokaryotes, chorismate (+ polyprenyl-PP) => ubiquinol (M00989)
UDP-MurNAc biosynthesis, Fru-6P => UDP-MurNAc (M00995)
PreQ1 biosynthesis, GTP => 7-Aminomethyl-7-deazaguanine (M00988)
UDP-ManNAcA biosynthesis, UDP-GlcNAc => UDP-ManNAcA (M01014)
CMP-Leg5Ac7Ala biosynthesis, UDP-GlcNAc => CMP-Leg5Ac7Ala (M01012)
Methylcitrate cycle (M00982)

[Related pathways]
Glycolysis / Gluconeogenesis; Citrate cycle (TCA cycle); Pentose phosphate pathway; Pentose and glucuronate interconversions; Fructose and mannose metabolism; Galactose metabolism; Ascorbate and aldarate metabolism; Fatty acid biosynthesis; Fatty acid degradation; Mycolic acid biosynthesis; Ubiquinone and other terpenoid-quinone biosynthesis; Oxidative phosphorylation; Arginine biosynthesis; Purine metabolism; Pyrimidine metabolism; Alanine, aspartate and glutamate metabolism; Glycine, serine and threonine metabolism; Monobactam biosynthesis; Cysteine and methionine metabolism; Valine, leucine and isoleucine degradation; Valine, leucine and isoleucine biosynthesis; Lysine biosynthesis; Lysine degradation; Arginine and proline metabolism; Carbapenem biosynthesis; Histidine metabolism; Tyrosine metabolism; Phenylalanine metabolism; Chlorocyclohexane and chlorobenzene degradation; Benzoate degradation; Fluorobenzoate degradation; Tryptophan metabolism; Phenylalanine, tyrosine and tryptophan biosynthesis; Novobiocin biosynthesis; beta-Alanine metabolism; Taurine and hypotaurine metabolism; Phosphonate and phosphinate metabolism; Selenocompound metabolism; Cyanoamino acid metabolism; D-Amino acid metabolism; Glutathione metabolism; Starch and sucrose metabolism; Other glycan degradation; Amino sugar and nucleotide sugar metabolism; Streptomycin biosynthesis; Lipopolysaccharide biosynthesis; O-Antigen nucleotide sugar biosynthesis; Exopolysaccharide biosynthesis; Peptidoglycan biosynthesis; Teichoic acid biosynthesis; Glycerolipid metabolism; Inositol phosphate metabolism; Glycerophospholipid metabolism; Ether lipid metabolism; alpha-Linolenic acid metabolism; Sphingolipid metabolism; Pyruvate metabolism; Toluene degradation; Chloroalkane and chloroalkene degradation; Naphthalene degradation; Aminobenzoate degradation; Glyoxylate and dicarboxylate metabolism; Nitrotoluene degradation; Propanoate metabolism; Styrene degradation; Butanoate metabolism; C5-Branched dibasic acid metabolism; One carbon pool by folate; Methane metabolism; Carbon fixation by Calvin cycle; Other carbon fixation pathways; Thiamine metabolism; Riboflavin metabolism; Vitamin B6 metabolism; Nicotinate and nicotinamide metabolism; Pantothenate and CoA biosynthesis; Biotin metabolism; Lipoic acid metabolism; Folate biosynthesis; Porphyrin metabolism; Terpenoid backbone biosynthesis; Pinene, camphor and geraniol degradation; Nitrogen metabolism; Sulfur metabolism; Caprolactam degradation; Degradation of flavonoids; Biosynthesis of various plant secondary metabolites; Biosynthesis of unsaturated fatty acids; Biosynthesis of siderophore group nonribosomal peptides
